Starch and sucrose metabolism in Vibrio cholerae serotype O1 (strain MJ-1236)
Subsystem of Path2Models BMID000000140745, a genome-scale metabolic model of Vibrio cholerae serotype O1 (strain MJ-1236). It holds 20 reactions and 21 genes.
The model assigns no subsystems; reactions are grouped by the KEGG pathway of their KEGG reaction, so a group may be only a fragment of its pathway. Arrows are two-way because the pipeline did not curate directions.

1. alpha-D-Glucose 6-phosphate ketol-isomerase (MNXR35757_i), EC 5.3.1.9
   beta-D-fructofuranose 6-phosphate(2-) <-> alpha-D-glucose 6-phosphate(2-)  (intracellular)
   Genes: VCD_001250

2. alpha-D-Glucose 1-phosphate 1,6-phosphomutase (MNXR34277_i), EC 5.4.2.10, 5.4.2.2, 5.4.2.5, 5.4.2.6, 5.4.2.8
   alpha-D-glucose 6-phosphate(2-) <-> alpha-D-glucose 1-phosphate(2-)  (intracellular)
   Genes: VCD_002272

3. UTP:alpha-D-glucose-1-phosphate uridylyltransferase (MNXR37123_i), EC 2.7.7.9
   H(+) + diphosphate(3-) + UDP-D-glucose(2-) <-> H(+) + UTP (3-) + alpha-D-glucose 1-phosphate(2-)  (intracellular)
   Genes: VCD_001228

4. UDP-glucose glucophosphohydrolase (MNXR39729_i), EC 3.6.1.45, 3.6.1.8, 3.6.1.9
   H2O + UDP-D-glucose(2-) <-> 2 H(+) + UMP(2-) + alpha-D-glucose 1-phosphate(2-)  (intracellular)
   Genes: VCD_001904

5. ATP:alpha-D-glucose-1-phosphate adenylyltransferase (MNXR33815_i), EC 2.7.7.27
   H(+) + ATP + alpha-D-glucose 1-phosphate(2-) <-> diphosphate(3-) + ADP-D-glucose  (intracellular)
   Genes: VCD_000619 or VCD_002651

6. ADP-glucose:1,4-alpha-D-glucan 4-alpha-D-glucosyltransferase (MNXR59368_i), EC 2.4.1.21
   linear maltodextrin + ADP <-> ADP-D-glucose + linear maltodextrin  (intracellular)
   Genes: VCD_002652

7. 1,4-alpha-D-Glucan:1,4-alpha-D-glucan 6-alpha-D-(1,4-alpha-D-glucano)-transferase (MNXR59322_i), EC 2.4.1.18
   linear maltodextrin <-> starch  (intracellular)
   Genes: VCD_000217

8. 1,4-alpha-D-Glucan glucanohydrolase (MNXR14946_i), EC 3.2.1.1
   starch <-> starch + H2O  (intracellular)
   Genes: VCD_000004 or VCD_000470

9. 1,4-alpha-D-Glucan:orthophosphate alpha-D-glucosyltransferase (MNXR59323_i), EC 2.4.1.1
   linear maltodextrin + alpha-D-glucose 1-phosphate(2-) <-> starch + phosphate  (intracellular)
   Genes: VCD_000219

10. R09995 (MNXR61295_i)
   alpha,alpha-trehalose <-> starch  (intracellular)
   Genes: VCD_000312

11. 1,4-alpha-D-Glucan:1,4-alpha-D-glucan 4-alpha-D-glycosyltransferase (MNXR59801_i), EC 2.4.1.25
   maltose <-> D-glucopyranose + linear maltodextrin  (intracellular)
   Genes: VCD_000218

12. alpha,alpha-Trehalose-6-phosphate phosphoglucohydrolase (MNXR55962_i), EC 3.2.1.122, 3.2.1.93
   H2O + alpha,alpha-trehalose 6-phosphate(2-) <-> D-glucopyranose + beta-D-glucose 6-phosphate(2-)  (intracellular)
   Genes: VCD_003421

13. Sucrose 6-phosphate fructohydrolase (MNXR57585_i), EC 3.2.1.26, 3.2.1.-
   H2O + Sucrose 6-phosphate <-> beta-D-fructofuranose + alpha-D-glucose 6-phosphate(2-)  (intracellular)
   Genes: VCD_000667

14. ATP:D-fructose 6-phosphotransferase (MNXR35952_i), EC 2.7.1.1, 2.7.1.4
   H(+) + ADP + beta-D-fructofuranose 6-phosphate(2-) <-> beta-D-fructofuranose + ATP  (intracellular)
   Genes: VCD_000666 or VCD_001351

15. sucrose alpha-glucohydrolase (MNXR11052_i), EC 3.2.1.20, 3.2.1.21, 3.2.1.22, 3.2.1.26, 3.2.1.48
   sucrose + H2O <-> beta-D-fructofuranose + alpha-D-glucose  (intracellular)
   Genes: VCD_000667

16. maltose glucohydrolase (MNXR14508_i), EC 3.2.1.20
   maltose + H2O <-> 2 alpha-D-glucose  (intracellular)
   Genes: VCD_000218

17. UDP-glucose:NAD+ 6-oxidoreductase (MNXR24865_i), EC 1.1.1.22
   H2O + UDP-D-glucose(2-) + 2 NAD(+) <-> 3 H(+) + 2 NADH(2-) + UDP-alpha-D-glucuronate(3-)  (intracellular)
   Genes: VCD_000542

18. protein-Npi-phospho-L-histidine:sugar phosphotransferase (MNXR59190_i), EC 2.7.1.69
   2 H(+) + Sucrose 6-phosphate + Protein histidine <-> sucrose + Protein N(pi)-phospho-L-histidine  (intracellular)
   Genes: VCD_000669

19. R02780 (MNXR15148_i), EC 2.7.1.69
   2 H(+) + alpha,alpha-trehalose 6-phosphate(2-) + Protein histidine <-> alpha,alpha-trehalose + Protein N(pi)-phospho-L-histidine  (intracellular)
   Genes: VCD_003373 or VCD_003422

20. Protein-N(pai)-phosphohistidine:sugar N(pai)-phosphotransferase (MNXR15560_i), EC 2.7.1.69
   2 H(+) + maltose 6'-phosphate(2-) + Protein histidine <-> maltose + Protein N(pi)-phospho-L-histidine  (intracellular)
   Genes: VCD_003373